m9-EX_T4hcinnm_e:4.04Context_Model (extrevaro/e-merlin): genome-scale metabolic model of Pseudomonas putida KT2440
File m9-EX_T4hcinnm_e:4.04Context_Model.xml in the GitHub repository extrevaro/e-merlin.

The model has 1734 reactions, 2153 metabolites and 1219 genes. Metabolites by compartment: cytosol 1339, periplasm 465, extracellular space 349.
The model file names no subsystems; reactions are grouped by the subsystem or pathway that their identifiers have in BiGG, VMH, KEGG or MetaCyc, so a group may be only a fragment of its pathway.

Subsystems (reactions, genes):
- Transport, Inner Membrane: 153, 175
- Cofactor and Prosthetic Group Biosynthesis: 143, 137
- Fatty Acid Metabolism: 134, 12
- PHAs Metabolism: 105, 9
- Glycerophospholipid metabolism: 95, 21
- Cell Envelope Biosynthesis: 85, 43
- Nucleotide Salvage Pathway: 80, 48
- Transport, Outer Membrane: 57, 29
- Alternate Carbon Metabolism: 48, 71
- Membrane Lipid Metabolism: 42, 24
- Transport, Outer Membrane Porin: 42, 13
- Inorganic Ion Transport and Metabolism: 36, 70
- Arginine and proline metabolism: 31, 44
- Transport, ABC system: 30, 43
- Murein Recycling: 26, 15
- Exchange and demand reactions: 25, 0
- Iron uptake and metabolism: 21, 30
- Purine and Pyrimidine Biosynthesis: 21, 19
- Alternate Carbon and Nitrogen source, Amines and Polyamines Metabolism: 20, 33
- Valine, leucine, and isoleucine metabolism: 19, 18
- Alginate biosynthesis: 19, 9
- Transport, solvent extrusion: 19, 16
- Histidine metabolism: 18, 18
- Aromatic Compounds Degradation, B Ketoadipate pathway: 17, 16
- Methionine Metabolism: 16, 19
- Threonine and Lysine Metabolism: 15, 19
- Oxidative Phosphorylation: 15, 62
- Cell Envelope Biosynthesis, Lipid A Biosynthesis: 15, 14
- Tyrosine, Tryptophan, and Phenylalanine Metabolism: 13, 18
- Lysine metabolism: 12, 14
- Pentose phosphate pathway: 12, 13
- Murein Biosynthesis: 12, 11
- Alternate Carbon and Nitrogen source, D Amino acids Metabolism: 11, 5
- Phenylalanine, tyrosine and tryptophan biosynthesis: 11, 15
- Folate Metabolism: 11, 21
- Cell Envelope Biosynthesis, LPS Biosynthesis: 11, 7
- Glycolysis / Gluconeogenesis: 10, 17
- Glutamate metabolism: 10, 9
- Cell Envelope Biosynthesis, O antigen Biosynthesis: 10, 13
- Citric Acid Cycle: 9, 17
- Lipopolysaccharide Biosynthesis / Recycling: 9, 8
- Xenobiotic tolerance: 9, 11
- Reactions with no subsystem: 8, 15
- Transport: 8, 19
- tRNA charging: 8, 7
- Glycine and Serine Metabolism: 8, 14
- Alanine and Aspartate Metabolism: 7, 11
- Fatty acid activation: 7, 2
- Starch and sucrose metabolism: 7, 5
- Alternate Carbon, Levulinate Metabolism: 7, 3
- Cofactor and Prosthetic Group Biosynthesis,  Pyrroloquinoline quinone biosynthesis: 6, 4
- Nitrogen metabolism: 6, 6
- Cysteine Metabolism: 6, 9
- Cofactor and Prosthetic Group Biosynthesis, Queuosine biosynthesis: 6, 2
- Pyruvate metabolism: 5, 9
- Alternate Carbon and Nitrogen source, Nucleotide Metabolism: 5, 6
- Heavy Metal Tolerance: 5, 5
- Pyrimidine catabolism: 5, 5
- Alternate Carbon, Ascorbate and Aldarate Metabolism: 5, 5
- Anaplerotic Reactions: 5, 7
- Alternate Carbon and Nitrogen source, Dipeptide Metabolism: 5, 2
- Alternate Carbon: 4, 3
- Aromatic Compounds Degradation, Phenylacetyl CoA Catabolom: 4, 7
- Porphyrin and chlorophyll metabolism: 4, 4
- Aromatic Compounds Degradation, Gallic acid Metabolism: 4, 4
- Cofactor and Prosthetic Group Biosynthesis, Porphyrin and Chlorophyll Metabolism: 4, 4
- Aromatic Compounds Degradation, Nicotinic acid pathway: 4, 4
- Biomass and maintenance functions: 3, 1
- Vitamins and Cofactor Biosynthesis: 3, 3
- Intracellular demand: 3, 0
- Alternate Carbon and Nitrogen source, Ectoine Metabolism: 3, 5
- Glyoxylate Metabolism: 3, 3
- Glyoxylate and dicarboxylate metabolism: 3, 5
- Cofactor and Prosthetic Group Biosynthesis, FeS clusters metabolism: 3, 5
- Tryptophan metabolism: 3, 4
- Cofactor and Prosthetic Group Biosynthesis, Terpenoid backbone biosynthesis: 3, 2
- Phosphonate and phosphinate metabolism: 3, 3
- Inorganic polyphosphates metabolism: 3, 2
- Fatty acid biosynthesis: 3, 6
- Alternate Carbon and Nitrogen source, Hydroxy proline metabolism: 2, 2
- Propanoate metabolism: 2, 2
- beta-Alanine metabolism: 2, 3
- Sulfur metabolism: 2, 4
- ROS Detoxification: 2, 4
- Folate biosynthesis: 2, 2
- Fatty Acid Degradation: 2, 3
- Purine metabolism: 2, 3
- Glutathione metabolism: 2, 5
- Butanoate metabolism: 2, 2
- Valine, leucine and isoleucine degradation: 2, 3
- Nucleotide Metabolism: 2, 2
- Cofactor biosynthesis: Vitamin B12: 2, 2
- Nucleotides: 2, 3
- Aromatic Compounds Degradation, Toluene Pathway: 2, 2
- Glycine, serine and threonine metabolism: 2, 2
- Other Amino Acid Metabolism: 1, 1
- Sulfite metabolism: 1, 3
- Formaldehyde Metabolism: 1, 1
- Methane metabolism: 1, 8
- Glycerolipid metabolism: 1, 2
- Terpenoid backbone biosynthesis: 1, 1
- Heme Degradation: 1, 2
- Inositol Metabolism: 1, 1
- Aromatic Acid Breakdown: 1, 1
- Aromatic Compounds Degradation, Homogentisate pathway: 1, 2
- Energy Metabolism: 1, 3
- Selenoamino acid metabolism: 1, 1
- Aromatic Compound degradation: 1, 1
- Intracellular source/sink: 1, 0
- Cofactor and Prosthetic Group Biosynthesis, Pantothenate and CoA Biosynthesis: 1, 1
- Fructose and mannose metabolism: 1, 2
- Purine metabolism (De novo): 1, 1
- Alternate Carbon, Butanediol Metabolism: 1, 4
- Redox Metabolism: 1, 2
- Biotin metabolism: 1, 1
- Cell Envelope Biosynthesis, Cellulose Metabolism: 1, 1
- Phenylalanine metabolism: 1, 3
- Pyrimidine metabolism: 1, 1
- Tyrosine metabolism: 1, 1
- Benzoate degradation: 1, 2
- Cofactor and Prosthetic Group Biosynthesis, Thiamine Metabolism: 1, 0

Biomass reaction Biomass P putida KT2440  aa DNA RNA ATP murein FA ions soluble: 0.000223 10-Formyltetrahydrofolate [cytosol] + 0.000223 [2Fe-2S] iron-sulfur cluster [cytosol] + 0.000223 [4Fe-4S] iron-sulfur cluster [cytosol] + 0.000223 5-Methyltetrahydrofolate [cytosol] + 0.000279 Acetyl-CoA [cytosol] + 0.000223 Adenosylcobalamin [cytosol] + 0.598267 L-Alanine [cytosol] + 0.000223 S-Adenosyl-L-methionine [cytosol] + 0.354251 L-Arginine [cytosol] + 0.158931 L-Asparagine [cytosol] + 0.284685 L-Aspartate [cytosol] + 46.9189 ATP C10H12N5O13P3 [cytosol] + 0.000223 Bis-molybdopterin guanine dinucleotide [cytosol] + 0.000223 Biotinyl 5 AMP C20H27N7O9PS [cytosol] + 0.004226 Calcium [cytosol] + 0.000223 Chorismate [cytosol] + 0.004226 Chloride [cytosol] + 1.8e-05 Cardiolipin (tetratetradecanoyl, n-C14:0) [periplasm] + 0.000578 Cardiolipin (tetrahexadecanoyl, n-C16:0) [periplasm] + 0.002873 Cardiolipin (tetrahexadec-9-enoyl, n-C16:1) [periplasm] + 0.000192 Cardiolipin (tetraoctadecanoyl, n-C18:0) [periplasm] + 0.001309 Cardiolipin (tetraoctadec-11-enoyl, n-C18:1) [periplasm] + 0.000167 Coenzyme A [cytosol] + 0.002817 Co2+ [cytosol] + 0.00041 Cyclopropane phosphatidylethanolamine (dihexadec-9,10-cyclo-anoyl, n-C16:0 cyclo) [cytosol] + 0.000226 Cyclopropane phosphatidylglycerol (dihexadec-9,10-cyclo-anoyl, n-C16:0 cyclo) [cytosol] + 0.159783 CTP C9H12N3O14P3 [cytosol] + 0.002817 Copper [cytosol] + 0.055652 L-Cysteine [cytosol] + 0.010804 DATP C10H12N5O12P3 [cytosol] + 0.01721 DCTP C9H12N3O13P3 [cytosol] + 0.017423 DGTP C10H12N5O13P3 [cytosol] + 0.010854 DTTP C10H13N2O14P3 [cytosol] + 0.000223 Flavin adenine dinucleotide oxidized [cytosol] + 0.00634 Fe2+ [cytosol] + 0.00634 Iron (Fe3+) [cytosol] + 0.251507 L-Glutamine [cytosol] + 0.301809 L-Glutamate [cytosol] + 0.431309 Glycine [cytosol] + 0.000223 Reduced glutathione [cytosol] + 0.210704 GTP C10H12N5O14P3 [cytosol] + 41.3974 H2O [cytosol] + 0.000223 Heme O C49H56FeN4O5 [cytosol] + 0.126289 L-Histidine [cytosol] + 0.244551 L-Isoleucine [cytosol] + 0.158509 Potassium [cytosol] + 0.628769 L-Leucine [cytosol] + 0.000223 Lipoate (protein bound) [cytosol] + 0.008696 Lipopolysacharide LPS from P putida KT2440 [extracellular space] + 0.180336 L-Lysine [cytosol] + 3.1e-05 Malonyl CoA C24H33N7O19P3S [cytosol] + 0.122008 L-Methionine [cytosol] + 0.007044 Magnesium [cytosol] + 0.000223 5,10-Methylenetetrahydrofolate [cytosol] + 0.002817 Manganese [cytosol] + 0.002817 Molybdate [cytosol] + 0.000223 Molybdopterin guanine dinucleotide [cytosol] + 0.001979 Two linked disacharide tripeptide murein units (uncrosslinked, middle of chain) [periplasm] + 0.000326 Two disacharide linked murein units, tripeptide crosslinked tetrapeptide (A2pm->D-ala) (middle of chain) [periplasm] + 0.007917 Two linked disacharide tetrapeptide murein units (uncrosslinked, middle of chain) [periplasm] + 0.002941 Two disacharide linked murein units, tetrapeptide corsslinked tetrapeptide (A2pm->D-ala) (middle of chain) [periplasm] + 6.6e-05 Three disacharide linked murein units (tetrapeptide crosslinked tetrapeptide (A2pm->D-ala) & tetrapeptide corsslinked tetrapeptide (A2pm->D-ala)) (middle of chain) [periplasm] + 0.003522 Sodium [cytosol] + 0.001786 Nicotinamide adenine dinucleotide [cytosol] + 4.4e-05 Nicotinamide adenine dinucleotide - reduced [cytosol] + 0.000111 Nicotinamide adenine dinucleotide phosphate [cytosol] + 0.000335 Nicotinamide adenine dinucleotide phosphate - reduced [cytosol] + 0.010567 Ammonium [cytosol] + 0.002817 Nickel [cytosol] + 0.000251 Phosphatidylethanolamine (ditetradecanoyl, n-C14:0) [cytosol] + 0.007882 Phosphatidylethanolamine (dihexadecanoyl, n-C16:0) [cytosol] + 0.039155 Phosphatidylethanolamine (dihexadec-9enoyl, n-C16:1) [cytosol] + 0.002622 Phosphatidylethanolamine (dioctadecanoyl, n-C18:0) [cytosol] + 0.017845 Phosphatidylethanolamine (dioctadec-11-enoyl, n-C18:1) [cytosol] + 0.000138 Phosphatidylglycerol (ditetradecanoyl, n-C14:0) [cytosol] + 0.004354 Phosphatidylglycerol (dihexadecanoyl, n-C16:0) [cytosol] + 0.021632 Phosphatidylglycerol (dihexadec-9-enoyl, n-C16:1) [cytosol] + 0.001449 Phosphatidylglycerol (dioctadecanoyl, n-C18:0) [cytosol] + 0.009859 Phosphatidylglycerol (dioctadec-11-enoyl, n-C18:1) [cytosol] + 0.191038 L-Phenylalanine [cytosol] + 0.000223 Protoheme C34H30FeN4O4 [cytosol] + 0.000223 Reduced pyrroloquinoline-quinone [cytosol] + 0.26328 L-Proline [cytosol] + 0.03327 Putrescine [cytosol] + 0.000223 Pyridoxal 5'-phosphate [cytosol] + 0.000223 Pyoverdine P putida specific [extracellular space] + 0.000223 Ubiquinol-8 [cytosol] + 0.000223 Riboflavin C17H20N4O6 [cytosol] + 0.301274 L-Serine [cytosol] + 0.000223 Siroheme C42H36FeN4O16 [cytosol] + 0.003522 Sulfate [cytosol] + 9.8e-05 Succinyl-CoA [cytosol] + 0.000223 5,6,7,8-Tetrahydrofolate [cytosol] + 0.000223 Tetrahydromonapterin [cytosol] + 0.000223 Thiamine diphosphate [cytosol] + 0.256324 L-Threonine [cytosol] + 0.077592 L-Tryptophan [cytosol] + 0.135921 L-Tyrosine [cytosol] + 5.5e-05 Undecaprenyl diphosphate [cytosol] + 0.143215 UTP C9H11N2O15P3 [cytosol] + 0.389034 L-Valine [cytosol] + 0.002817 Zinc [cytosol] => 46.7502 ADP C10H12N5O10P2 [cytosol] + 46.7502 H+ [cytosol] + 46.7467 Phosphate [cytosol] + 0.73868 Diphosphate [cytosol]